Citrate cycle (TCA cycle) in Blautia obeum
Subsystem of Ruminococcus_obeum (ChildrenGutMicrobialGEMs), a genome-scale metabolic model of Blautia obeum. It holds 5 reactions.

reaction | equation | compartment | EC | gene rule | PMID
rxn01387: Isocitrate:NADP+ oxidoreductase (decarboxylating) | NADP + Isocitrate ⇌ H+ + Oxalosuccinate + NADPH | cyrosol | 1.1.1.42 | - | -
rxn00199: Oxalosuccinate:NADP+ oxidoreductase (decarboxylating) | H+ + Oxalosuccinate → CO2 + 2-Oxoglutarate | cyrosol | 1.1.1.42 | - | -
rxn00248: (S)-malate:NAD+ oxidoreductase | L-Malate + NAD ⇌ H+ + Oxaloacetate + NADH | cyrosol | 1.1.1.299 | - | -
rxn00256: Citrate oxaloacetate-lyase ((pro-3S)-CH2COO- -> acetyl-CoA) | Acetyl-CoA + H2O + Oxaloacetate → H+ + CoA + Citrate | cyrosol | 2.3.3.1 | - | -
rxn00799: (S)-Malate hydro-lyase | L-Malate ⇌ Fumarate + H2O | cyrosol | 4.2.1.2 | - | -